One subsystem of AGORA2 Escherichia coli DEC1C, a genome-scale metabolic model of Escherichia coli DEC1C, version 2.01: 34 reactions and 80 genes.

- Water + S-(2-Hydroxyacyl)glutathione ⇌ 2-Hydroxy carboxylate + Reduced glutathione in the cytosol. S-(2-Hydroxyacyl)glutathione hydrolase, encoded by WP_000286507.1.
- Reduced glutathione + methylglyoxal → (R)-S-lactoylglutathionate(1-) in the cytosol. Lactoylglutathione Lyase (EC 4.4.1.5), encoded by BC57_RS15425 or WP_001237796.1. Rhea 19072; KEGG R02530; MetaNetX MNXR100355.
- Water + (R)-S-lactoylglutathionate(1-) → Reduced glutathione + proton + D-lactate in the cytosol. Hydroxyacylglutathione Hydrolase (EC 3.1.2.6), encoded by (BC57_RS22390 or WP_001052743.1) or WP_000286507.1. Rhea 25248; KEGG R01736; MetaNetX MNXR100353.
- 2 Ferricytochrome c + D-lactate → 2 Ferrocytochrome C + 2 proton + Pyruvate in the cytosol. D-Lactate dehydrogenase irreversible (EC 1.1.2.4, 1.1.2.5), encoded by BC57_RS16570 or BC57_RS11905 or WP_000097384.1. MetaNetX MNXR68632.
- 2-Oxobutanoate + proton + Pyruvate → (S)-2-Aceto-2-hydroxybutanoate + Carbon dioxide in the cytosol. 2-aceto-2-hydroxybutanoate synthase (EC 2.2.1.6), encoded by WP_000751610.1 or WP_000168501.1. MetaNetX MNXR76182.
- D-lactate + Nicotinamide adenine dinucleotide ⇌ proton + Nicotinamide adenine dinucleotide - reduced + Pyruvate in the cytosol. D-Lactate Dehydrogenase (EC 1.1.1.28), encoded by (WP_000097384.1 or BC57_RS11905 or BC57_RS16570) or (BC57_RS11905 or WP_000097384.1 or BC57_RS16570). Rhea 16372; KEGG R00704; MetaNetX MNXR101037.
- Coenzyme A + Pyruvate → Acetyl-CoA + Formate in the cytosol. pyruvate formate lyase (EC 2.3.1.54), encoded by (BC57_RS19710 or BC57_RS02370 or BC57_RS06750) or (BC57_RS19165 or BC57_RS02365 or BC57_RS19705). MetaNetX MNXR4175.
- Acetaldehyde + Coenzyme A + Nicotinamide adenine dinucleotide ⇌ Acetyl-CoA + proton + Nicotinamide adenine dinucleotide - reduced in the cytosol. acetaldehyde dehydrogenase (acetylating) (EC 1.2.1.10), encoded by BC57_RS10435 or BC57_RS17360. MetaNetX MNXR353.
- Acetyl-CoA + Carboxybiotin-carboxyl-carrier protein → Holocarboxylase (biotin covalent bound to Lys residue of apoC) + Malonyl-CoA in the cytosol. Acetyl-CoA:carbon-dioxide ligase (ADP-forming) (EC 6.4.1.2), encoded by BC57_RS22580 and BC57_RS11020. MetaNetX MNXR48676.
- Acetyl-CoA + Carbon dioxide + Reduced ferredoxin ⇌ Coenzyme A + Oxidized ferredoxin + proton + Pyruvate in the cytosol. Pyruvate-flavodoxin oxidoreductase (EC 1.2.7.-) (EC 1.2.7.1), encoded by BC57_RS16580. MetaNetX MNXR84837.
- Water + Pyruvate + Ubiquinone-8 → Acetate + Carbon dioxide + Ubiquinol-8 in the cytosol. pyruvate oxidase (EC 1.2.2.2), encoded by BC57_RS19300. MetaNetX MNXR55841.
- Acetate + ATP ⇌ Acetyl phosphate + ADP in the cytosol. acetate kinase (EC 2.7.2.1), encoded by (WP_000095707.1 or BC57_RS06745 or BC57_RS11120) or (WP_001339980.1 or BC57_RS06745). MetaNetX MNXR390.
- Acetyl phosphate + Water → Acetate + proton + hydrogenphosphate in the cytosol. acylphosphatase (2) (EC 3.6.1.7), encoded by BC57_RS18860. MetaNetX MNXR461.
- Acetate + Diphosphate → Acetyl phosphate + hydrogenphosphate in the cytosol. Pyrophosphate:acetate phosphotransferase, encoded by WP_000661657.1 or WP_000240548.1 or BC57_RS21150 or WP_000038009.1 or BC57_RS22005 or BC57_RS03055 or WP_000855373.1. MetaNetX MNXR8294.
- Acetyl-CoA + hydrogenphosphate ⇌ Acetyl phosphate + Coenzyme A in the cytosol. phosphotransacetylase (EC 2.3.1.8), encoded by BC57_RS11115 or WP_000582973.1 or WP_000086706.1. MetaNetX MNXR4502.
- proton + O2 + hydrogenphosphate + Pyruvate → Acetyl phosphate + Carbon dioxide + Hydrogen peroxide in the cytosol. pyruvate oxidase (EC 1.2.3.3), encoded by WP_000815375.1. MetaNetX MNXR4372.
- Formate + proton → Carbon dioxide + Hydrogen in the cytosol. Formate-hydrogen lyase (EC 1.2.1.2, 1.12.1.2), no gene assigned. MetaNetX MNXR68996.
- D-lactate + Ubiquinone-8 → Pyruvate + Ubiquinol-8 in the cytosol. D-lactate dehydrogenase (EC 1.1.2.4), encoded by BC57_RS11905 or WP_000097384.1 or BC57_RS16570. MetaNetX MNXR69308.
- (3S)-citramalyl-CoA(5-) ⇌ Water + itaconyl-CoA(5-) in the cytosol. L-Citramalyl-CoA hydro-lyase, encoded by WP_000705008.1 or BC57_RS03750.
- Aminoacetaldehyde + Water + Nicotinamide adenine dinucleotide ⇌ Glycine + 2 proton + Nicotinamide adenine dinucleotide - reduced in the cytosol. aldehyde dehydrogenase (aminoacetaldehyde, nad[c]) (EC 1.2.1.3), encoded by WP_001339902.1 or WP_000153502.1 or WP_000115968.1 or WP_001065564.1 or WP_001075697.1. MetaNetX MNXR27865.
- (R)-Acetoin ⇌ (S)-Acetoin in the cytosol. (R)-Acetoin racemase, encoded by BC57_RS05615 or WP_000816280.1.
- Nicotinamide adenine dinucleotide + (S)-2-Hydroxyglutarate ⇌ 2-Oxoglutarate + proton + Nicotinamide adenine dinucleotide - reduced in the cytosol. (S)-alpha-hydroxyglutarate dehydrogenase, encoded by WP_001339309.1.
- Carbon dioxide + Nicotinamide adenine dinucleotide - reduced + Succinyl-CoA → 2-Oxoglutarate + Coenzyme A + Nicotinamide adenine dinucleotide in the cytosol. 2-Oxogluterate synthase (EC 1.2.4.2, 1.8.1.4, 2.3.1.61), encoded by (BC57_RS01650 or WP_001339449.1 or BC57_RS20400) or BC57_RS01640 or (BC57_RS01645 or BC57_RS20395). MetaNetX MNXR595.
- D-Glyceraldehyde + proton + Nicotinamide adenine dinucleotide - reduced ⇌ Glycerol + Nicotinamide adenine dinucleotide in the cytosol. alcohol dehydrogenase (glycerol) (EC 1.1.1.1), encoded by BC57_RS21995 or WP_000737368.1 or BC57_RS02780 or BC57_RS16255 or WP_000234753.1 or BC57_RS04565 or WP_000645206.1 or WP_001058802.1 or BC57_RS08020 or WP_012578983.1 or BC57_RS17360 or BC57_RS20580. MetaNetX MNXR68334.
- glycerone + Phosphoenolpyruvate → Dihydroxyacetone phosphate + Pyruvate in the cytosol. Dihydroxyacetone phosphotransferase (EC 2.7.1.121), encoded by BC57_RS17595 or BC57_RS17595 or BC57_RS17595 or BC57_RS17590 or BC57_RS17595 or BC57_RS17585. MetaNetX MNXR1539.
- Dihydroxyacetone phosphate → methylglyoxal + hydrogenphosphate in the cytosol. Methylglyoxal Synthase (EC 4.2.3.3), encoded by BC57_RS18890 or WP_001295939.1. Rhea 17940; KEGG R01016; MetaNetX MNXR101551.
- Water + (S)-lactaldehyde + Nicotinamide adenine dinucleotide → 2 proton + L-lactate + Nicotinamide adenine dinucleotide - reduced in the cytosol. Lactaldehyde Dehydrogenase (EC 1.2.1.22), encoded by BC57_RS04575 or BC57_RS16520. Rhea 14280; KEGG R01446; MetaNetX MNXR101018.
- L-lactate → Acetaldehyde + Formate in the cytosol. S lactate acetaldehyde lyase formate forming, encoded by BC57_RS00135.
- 2 Ferricytochrome c + L-lactate → 2 Ferrocytochrome C + 2 proton + Pyruvate in the cytosol. L-Lactate dehydrogenase, irreversible, encoded by BC57_RS04500.
- L-lactate + Ubiquinone-8 → Pyruvate + Ubiquinol-8 in the cytosol. L-Lactate dehydrogenase (ubiquinone) (EC 1.1.2.3), encoded by BC57_RS04500. MetaNetX MNXR55668.
- L-lactate + Menaquinone 8 → Menaquinol 8 + Pyruvate in the cytosol. L-Lactate dehydrogenase (menaquinone) (EC 1.1.2.3), encoded by BC57_RS04500. MetaNetX MNXR69304.
- glycolaldehyde + proton + Nicotinamide adenine dinucleotide - reduced ⇌ 1,2-Ethanediol + Nicotinamide adenine dinucleotide in the cytosol. Lactaldehyde reductase (glycolaldehyde), encoded by BC57_RS09325 or WP_000013592.1. MetaNetX MNXR14888.
- L-malate + Nicotinamide adenine dinucleotide phosphate → Carbon dioxide + Nicotinamide adenine dinucleotide phosphate - reduced + Pyruvate in the cytosol. Malic Enzyme (NADP) (EC 1.1.1.40), encoded by WP_000342649.1 or BC57_RS10395. Rhea 18256; KEGG R00216; MetaNetX MNXR101443.
- Carbon dioxide + Water + Phosphoenolpyruvate → proton + Oxaloacetate + hydrogenphosphate in the cytosol. phosphoenolpyruvate carboxylase (EC 4.1.1.31), encoded by WP_001005586.1 or BC57_RS02345.

Genes: WP_000286507.1, WP_000705008.1, BC57_RS03750, WP_001339902.1, WP_000153502.1, WP_000115968.1, WP_001065564.1, WP_001075697.1, BC57_RS10435, BC57_RS17360, BC57_RS22580, BC57_RS11020, WP_000751610.1, WP_000168501.1, WP_000095707.1, BC57_RS06745, BC57_RS11120, WP_001339980.1, BC57_RS05615, WP_000816280.1, BC57_RS18860, WP_001339309.1, BC57_RS01650, WP_001339449.1, BC57_RS20400, BC57_RS01640, BC57_RS01645, BC57_RS20395, BC57_RS21995, WP_000737368.1, BC57_RS02780, BC57_RS16255, WP_000234753.1, BC57_RS04565, WP_000645206.1, WP_001058802.1, BC57_RS08020, WP_012578983.1, BC57_RS20580, BC57_RS17595, BC57_RS17590, BC57_RS17585, BC57_RS16570, BC57_RS11905, WP_000097384.1, BC57_RS22390, WP_001052743.1, BC57_RS00135, BC57_RS04575, BC57_RS16520, BC57_RS09325, WP_000013592.1, BC57_RS15425, WP_001237796.1, BC57_RS04500, WP_000342649.1, BC57_RS10395, BC57_RS18890, WP_001295939.1, BC57_RS19710, BC57_RS02370, BC57_RS06750, BC57_RS19165, BC57_RS02365, BC57_RS19705, BC57_RS16580, BC57_RS19300, WP_001005586.1, BC57_RS02345, WP_000661657.1, WP_000240548.1, BC57_RS21150, WP_000038009.1, BC57_RS22005, BC57_RS03055, WP_000855373.1, BC57_RS11115, WP_000582973.1, WP_000086706.1, WP_000815375.1

Subsystem: Pyruvate metabolism